One subsystem of Lactobacillus plantarum subsp. plantarum strain TS12 (Tjmoutinho/Lactobacillus), a genome-scale metabolic model of Lactiplantibacillus plantarum subsp. plantarum: 10 reactions and 1 gene.
The model file names no subsystems; reactions are grouped by the subsystem or pathway that their identifiers have in BiGG, VMH, KEGG or MetaCyc, so a group may be only a fragment of its pathway.

1. rxn11713, EC 3.1.2.2
   H2O + alpha-Linolenoyl-CoA <-> CoA + 2 H+ + Linolenate  (cytosol)
   Genes: 337330_._18_._peg_._1603

2. rxn11714, EC 3.1.2.2
   H2O + (5Z,8Z,11Z,14Z,17Z)-Icosapentaenoyl-CoA <-> CoA + 2 H+ + Eicosapentaenoic acid  (cytosol)
   Genes: 337330_._18_._peg_._1603

3. Linoleoyl-CoA hydrolase, EC 3.1.2.-, 3.1.2.2
   H2O + Linoleoyl-CoA <-> CoA + 2 H+ + Linoleate  (cytosol)
   Genes: 337330_._18_._peg_._1603

4. Oleoyl-CoA hydrolase, EC 3.1.2.-, 3.1.2.2
   H2O + Oleoyl-CoA <-> CoA + 2 H+ + Oleate  (cytosol)
   Genes: 337330_._18_._peg_._1603

5. rxn11718, EC 3.1.2.2
   H2O + Arachidonyl-CoA <-> CoA + 2 H+ + Arachidonate  (cytosol)
   Genes: 337330_._18_._peg_._1603

6. Icosanoyl-CoA hydrolase, EC 3.1.2.2
   H2O + Icosanoyl-CoA <-> CoA + 2 H+ + Arachidic acid  (cytosol)
   Genes: 337330_._18_._peg_._1603

7. rxn11715, EC 3.1.2.2
   H2O + (4Z,7Z,10Z,13Z,16Z,19Z)-Docosahexaenoyl-CoA <-> CoA + 2 H+ + Docosahexaenoic acid  (cytosol)
   Genes: 337330_._18_._peg_._1603

8. Stearoyl-CoA hydrolase, EC 3.1.2.2
   H2O + strcoa <-> CoA + H+ + ocdca  (cytosol)
   Genes: 337330_._18_._peg_._1603

9. rxn11717, EC 3.1.2.2
   H2O + 8,11,14-Icosatrienoyl-CoA <-> CoA + 2 H+ + 8,11,14-Icosatrienoate  (cytosol)
   Genes: 337330_._18_._peg_._1603

10. rxn11716, EC 3.1.2.2
   H2O + gamma-Linolenoyl-CoA <-> CoA + 2 H+ + Gamolenic acid  (cytosol)
   Genes: 337330_._18_._peg_._1603

Subsystem: Biosynthesis of unsaturated fatty acids